Lactobacillus rhamnosus strain Lrh15 (Tjmoutinho/Lactobacillus): Citrate cycle (TCA cycle)
Organism: Lacticaseibacillus rhamnosus
3 reactions and 3 genes.
The model file names no subsystems; reactions are grouped by the subsystem or pathway that their identifiers have in BiGG, VMH, KEGG or MetaCyc, so a group may be only a fragment of its pathway.

- L-Malate <-> H2O + Fumarate in the cytosol. (S)-malate hydro-lyase (fumarate-forming) (EC 4.2.1.2), encoded by 47715_._147_._peg_._2422.
- Lipoamide + 3-Carboxy-1-hydroxypropyl-ThPP <-> TPP + S-Succinyldihydrolipoamide in the cytosol. 3-Carboxy-1-hydroxypropyl-ThPP:lipoamde (EC 1.2.4.2), encoded by 47715_._147_._peg_._415 or 47715_._147_._peg_._416.
- 2-Oxoglutarate + TPP + H+ -> CO2 + 3-Carboxy-1-hydroxypropyl-ThPP in the cytosol. 2-Oxoglutarate:Thiamin diphosphate 2-oxidoreductase(decarboxylating (EC 1.2.4.2), encoded by 47715_._147_._peg_._415 or 47715_._147_._peg_._416.